One subsystem of The Consensus Genome-Scale Metabolic Model of Yeast (hongzhonglu/digital_cell_course), a genome-scale metabolic model of Saccharomyces cerevisiae S288C: 35 reactions and 12 genes.

1. glycogen vacuolar 'transport' via autophagy
   glycogen [cytoplasm] => glycogen [vacuole]
   Evidence: PMID 11486014
   MetaNetX MNXR100211

2. L-aspartate transport
   H+ [vacuole] + L-asparagine [vacuole] => H+ [cytoplasm] + L-asparagine [cytoplasm]
   Genes: AVT3 [YKL146W] or AVT4 [YNL101W]
   Evidence: PMID 11274162
   MetaNetX MNXR96066

3. L-glutamine transport
   H+ [vacuole] + L-glutamine [vacuole] => H+ [cytoplasm] + L-glutamine [cytoplasm]
   Genes: AVT3 [YKL146W] or AVT4 [YNL101W]
   Evidence: PMID 11274162
   MetaNetX MNXR100260

4. L-isoleucine transport
   H+ [vacuole] + L-isoleucine [vacuole] => H+ [cytoplasm] + L-isoleucine [cytoplasm]
   Genes: AVT3 [YKL146W] or AVT4 [YNL101W]
   Evidence: PMID 11274162
   MetaNetX MNXR100822

5. L-leucine transport, vacuoluar
   H+ [vacuole] + L-leucine [vacuole] => H+ [cytoplasm] + L-leucine [cytoplasm]
   Genes: AVT3 [YKL146W] or AVT4 [YNL101W]
   Evidence: PMID 11274162
   MetaNetX MNXR101055

6. L-tyrosine transport
   H+ [vacuole] + L-tyrosine [vacuole] => H+ [cytoplasm] + L-tyrosine [cytoplasm]
   Genes: AVT3 [YKL146W] or AVT4 [YNL101W]
   Evidence: PMID 11274162
   MetaNetX MNXR105003

7. spermine transport
   H+ [vacuole] + spermine [cytoplasm] <=> H+ [cytoplasm] + spermine [vacuole]
   Genes: TPO2 [YGR138C] or TPO1 [YLL028W] or TPO4 [YOR273C] or TPO3 [YPR156C]
   Evidence: PMID 11171066
   MetaNetX MNXR104501

8. H+ diffusion
   H+ [cytoplasm] <=> H+ [vacuole]
   MetaNetX MNXR100765

9. trehalose vacuolar transport
   trehalose [cytoplasm] <=> trehalose [vacuole]
   MetaNetX MNXR104933

10. water diffusion
   H2O [cytoplasm] <=> H2O [vacuole]
   MetaNetX MNXR98641

11. L-alanyl-L-glutamate transport in via proton symport
   H+ [cytoplasm] + Ala-Glu [cytoplasm] <=> H+ [vacuole] + Ala-Glu [vacuole]
   MetaNetX MNXR101006
   Note: added after the Biolog update (PR #149); rhea:35131;Ala-Glu_N Source

12. Ala-Thr transport via proton symport
   H+ [cytoplasm] + Ala-Thr [cytoplasm] <=> H+ [vacuole] + Ala-Thr [vacuole]
   Note: added after the Biolog update (PR #149); Ala-Thr_N Source

13. Gly-Met transport via proton symport
   H+ [cytoplasm] + Gly-Met [cytoplasm] <=> H+ [vacuole] + Gly-Met [vacuole]
   MetaNetX MNXR137072
   Note: added after the Biolog update (PR #149); seed:rxn12552;Gly-Met_N Source

14. Gly-Gln transport via proton symport
   H+ [cytoplasm] + Gly-Gln [cytoplasm] <=> H+ [vacuole] + Gly-Gln [vacuole]
   MetaNetX MNXR137074
   Note: added after the Biolog update (PR #149); seed:rxn12555;Gly-Gln_N Source

15. Ala-Gln transport via proton symport
   H+ [cytoplasm] + Ala-Gln [cytoplasm] <=> H+ [vacuole] + Ala-Gln [vacuole]
   MetaNetX MNXR137087
   Note: added after the Biolog update (PR #149); seed:rxn12568;Ala-Gln_N Source

16. Ala-His transport via proton symport
   H+ [cytoplasm] + Ala-His [cytoplasm] <=> H+ [vacuole] + Ala-His [vacuole]
   MetaNetX MNXR137107
   Note: added after the Biolog update (PR #149); seed:rxn12594;Ala-His_N Source

17. ala-L-asp-L transport via proton symport
   H+ [cytoplasm] + Ala-Asp [cytoplasm] <=> H+ [vacuole] + Ala-Asp [vacuole]
   MetaNetX MNXR137135
   Note: added after the Biolog update (PR #149); seed:rxn12628;Ala-Asp_N Source

18. Gly-Glu transport via proton symport (cytosol to vacuole)
   H+ [cytoplasm] + Gly-Glu [cytoplasm] <=> H+ [vacuole] + Gly-Glu [vacuole]
   Note: added after the Biolog update (PR #149); Gly-Glu_N Source

19. L-methionine transport, vacuoluar
   L-methionine [cytoplasm] <=> L-methionine [vacuole]
   Note: added after the Biolog update (PR #149); L-methionine_N Source

20. L-threonine transport, vacuoluar
   L-threonine [cytoplasm] <=> L-threonine [vacuole]
   Note: added after the Biolog update (PR #149); L-threonine_N Source

21. Met-Ala transport via proton symport (cytosol to vacuole)
   H+ [cytoplasm] + Met-Ala [cytoplasm] <=> H+ [vacuole] + Met-Ala [vacuole]
   Note: added after the Biolog update (PR #149); Met-Ala_N Source

22. Ala-Leu transport via proton symport (cytosol to vacuole)
   H+ [cytoplasm] + Ala-Leu [cytoplasm] <=> H+ [vacuole] + Ala-Leu [vacuole]
   Note: added after the Biolog update (PR #149); Ala-Leu_N Source

23. L-alanylglycine transport via proton antiport
   H+ [cytoplasm] + Ala-Gly [cytoplasm] <=> H+ [vacuole] + Ala-Gly [vacuole]
   MetaNetX MNXR137133
   Note: added after the Biolog update (PR #149); seed:rxn12625;Ala-Gly_N Source

24. Gly-Asn transport via proton symport
   H+ [cytoplasm] + Gly-Asn [cytoplasm] <=> H+ [vacuole] + Gly-Asn [vacuole]
   Note: added after the Biolog update (PR #149); Gly-Asn_N Source

25. L-alanine transport in via proton symport
   H+ [cytoplasm] + L-alanine [cytoplasm] <=> H+ [vacuole] + L-alanine [vacuole]
   MetaNetX MNXR95704
   Note: added after the Biolog update (PR #149); rhea:29443;L-alanine_N Source

26. Glycine transport (vacuole)
   H+ [cytoplasm] + L-glycine [cytoplasm] <=> H+ [vacuole] + L-glycine [vacuole]
   MetaNetX MNXR100368
   Note: added after the Biolog update (PR #149); rhea:28899;L-glycine_N Source

27. ATP transport, EC 2.7.4.6
   ATP [cytoplasm] + ADP [vacuole] <=> ADP [cytoplasm] + ATP [vacuole]
   MetaNetX MNXR96123
   Note: added after Gapfilling (PR #185); rhea:34999; unknown transporter

28. D-mannose 6-phosphate transport
   D-mannose 6-phosphate [cytoplasm] <=> D-mannose 6-phosphate [vacuole]
   MetaNetX MNXR101385
   Note: added after Gapfilling (PR #185); seed:rxn08880; unknown transporter

29. polyphosphate transport, v-c
   H+ [vacuole] + polyphosphate [vacuole] <=> H+ [cytoplasm] + polyphosphate [cytoplasm]
   Note: Volatile esters and polyphosphate curation (PR #337)

30. L-arganine transport
   H+ [vacuole] + L-arginine [cytoplasm] => H+ [cytoplasm] + L-arginine [vacuole]
   Genes: YPQ1 [YOL092W] or VBA2 [YBR293W]
   Evidence: PMID 15572352
   MetaNetX MNXR95954

31. Probable vacuolar amino acid transporter YPQ3 (PQ-loop repeat-containing protein 3) (Protein RTC2) (Restriction of telomere capping protein 2)
   L-arginine [vacuole] <=> L-arginine [cytoplasm]
   Genes: RTC2 [YBR147W] or YPQ2 [YDR352W]
   Note: added after new annotation (PR #142)

32. L-histidine transport, vacuolar
   H+ [vacuole] + L-histidine [cytoplasm] => H+ [cytoplasm] + L-histidine [vacuole]
   Genes: YPQ1 [YOL092W] or VBA2 [YBR293W] or VBA3 [YCL069W] or VBA1 [YMR088C]
   Evidence: PMID 15572352
   MetaNetX MNXR100647

33. Probable vacuolar amino acid transporter YPQ3 (PQ-loop repeat-containing protein 3) (Protein RTC2) (Restriction of telomere capping protein 2)
   L-histidine [vacuole] <=> L-histidine [cytoplasm]
   Genes: RTC2 [YBR147W] or YPQ2 [YDR352W]
   Note: added after new annotation (PR #142)

34. L-lysine transport
   H+ [vacuole] + L-lysine [cytoplasm] => H+ [cytoplasm] + L-lysine [vacuole]
   Genes: YPQ1 [YOL092W] or VBA2 [YBR293W] or VBA3 [YCL069W] or VBA1 [YMR088C]
   Evidence: PMID 15572352
   MetaNetX MNXR101267

35. Probable vacuolar amino acid transporter YPQ3 (PQ-loop repeat-containing protein 3) (Protein RTC2) (Restriction of telomere capping protein 2)
   L-lysine [vacuole] <=> L-lysine [cytoplasm]
   Genes: RTC2 [YBR147W] or YPQ2 [YDR352W]
   Note: added after new annotation (PR #142)

Genes: YPQ1, VBA2, AVT3, AVT4, VBA3, VBA1, TPO2, TPO1, TPO4, TPO3, RTC2, YPQ2

Subsystem: Transport [c, v]